One subsystem of AGORA2 Escherichia coli KTE232, a genome-scale metabolic model of Escherichia coli KTE232, version 2.01: 6 reactions and 2 genes.

1. 7-alpha-hydroxysteroid dehydrogenase
   Cholate + NAD+ ⇌ 3alpha,12alpha-Dihydroxy-7-oxo-5beta-cholanate + H+ + NADH  (cytosol)

2. 7-alpha hydroxysteroid dehydrogenase, NAD+ dependent, cholate specific, periplasmatic
   Cholate [periplasm] + NAD+ [cytosol] ⇌ 3alpha,12alpha-Dihydroxy-7-oxo-5beta-cholanate [periplasm] + H+ [cytosol] + NADH [cytosol]

3. 7-alpha hydroxysteroid dehydrogenase, NAD+ dependent, chenodeoxycholate specific, periplasmatic
   chenodeoxycholate [periplasm] + NAD+ [cytosol] ⇌ 7-Dehydrochenodeoxycholate [periplasm] + H+ [cytosol] + NADH [cytosol]

4. Glycodeoxycholate hydrolysis by bile salt hydrolase (EC 3.5.1.24), periplasmatic
   Glycodeoxycholic Acid + H2O → deoxycholic acid + Glycine + H+  (periplasm)

5. rxn03289
   3alpha,7alpha,12alpha,24-Tetrahydroxy-5beta-cholestanoyl-CoA + NAD+ ⇌ 3alpha,7alpha,12alpha-trihydroxy-24-oxo-5beta-cholestan-26-oyl-CoA(4-) + H+ + NADH  (cytosol)
   Genes: WGQ_RS09920 or WGQ_RS02730

6. Taurodeoxycholate hydrolysis by bile salt hydrolase (EC 3.5.1.24), periplasmatic
   H2O + Taurodeoxycholic acid → deoxycholic acid + Taurine  (periplasm)

Subsystem: Bile acid metabolism